Porphyrin and chlorophyll metabolism in Streptococcus gordonii str. Challis substr. CH1
Subsystem of KBase model GCF_000017005.1, a genome-scale metabolic model of Streptococcus gordonii str. Challis substr. CH1. It holds 20 reactions and 4 genes.
The model file names no subsystems; reactions are grouped by the subsystem or pathway that their identifiers have in BiGG, VMH, KEGG or MetaCyc, so a group may be only a fragment of its pathway.

1. Fe(II):oxygen oxidoreductase (rxn00056_c0), EC 1.16.3.1
   O2 + 4 H+ + 4 Fe2+ ⇌ 2 H2O + 4 fe3  (cytosol)
   Genes: SGO_RS03275

2. ATP:cobinamide Cobeta-adenosyltransferase (rxn05029_c0), EC 2.5.1.17
   ATP + H+ + Cobinamide → Triphosphate + Adenosyl cobinamide  (cytosol)

3. Adenosyl cobinamide kinase (rxn03536_c0), EC 2.7.1.156
   ATP + Adenosyl cobinamide → ADP + H+ + Adenosyl cobinamide phosphate  (cytosol)

4. Adenosyl cobinamide phosphate guanyltransferase (rxn03537_c0), EC 2.7.7.62
   GTP + Adenosyl cobinamide phosphate → PPi + H+ + Adenosylcobinamide-GDP  (cytosol)

5. Adenosylcobalamin 5'-phosphate synthase (rxn03538_c0), EC 2.7.8.26
   alpha-Ribazole + Adenosylcobinamide-GDP → H+ + GMP + Calomide  (cytosol)

6. Nicotinate-nucleotide:dimethylbenzimidazole phospho-D-ribosyltransferase (rxn02897_c0), EC 2.4.2.21
   Nicotinate ribonucleotide + Dimethylbenzimidazole → H+ + Niacin + alpha-Ribazole 5'-phosphate  (cytosol)

7. alpha-ribazole 5-phosphate phosphatase (rxn03150_c0), EC 3.1.3.73
   H2O + alpha-Ribazole 5'-phosphate → Phosphate + alpha-Ribazole  (cytosol)

8. L-Glutamate:tRNA(Glu) ligase (AMP-forming) (rxn06937_c0), EC 6.1.1.17, 6.1.1.24
   ATP + L-Glutamate + tRNA-Glu → PPi + AMP + H+ + L-Glutamyl-tRNA-Glu  (cytosol)
   Genes: SGO_RS00860

9. L-glutamate-semialdehyde: NADP+ oxidoreductase(L-glutamyl-tRNA(Glu)-forming) (rxn06591_c0), EC 1.2.1.70
   NADPH + H+ + L-Glutamyl-tRNA-Glu → NADP + L-Glutamate1-semialdehyde + tRNA-Glu  (cytosol)

10. (S)-4-Amino-5-oxopentanoate 4,5-aminomutase (rxn01629_c0), EC 5.4.3.8
   L-Glutamate1-semialdehyde → 5-Aminolevulinate  (cytosol)

11. 5-aminolevulinate hydro-lyase (adding 5-aminolevulinate and cyclizing; porphobilinogen-forming) (rxn00029_c0), EC 4.2.1.24
   2 5-Aminolevulinate → 2 H2O + H+ + Porphobilinogen  (cytosol)

12. porphobilinogen:(4-[2-carboxyethyl]-3-[carboxymethyl]pyrrol-2-yl)methyltransferase (hydrolysing) (rxn00060_c0), EC 2.5.1.61, 4.3.1.8
   H2O + 4 Porphobilinogen → 4 NH3 + Hydroxymethylbilane  (cytosol)

13. Hydroxymethylbilane hydro-lyase(cyclizing) (rxn02264_c0), EC 4.2.1.75
   Hydroxymethylbilane → H2O + UroporphyrinogenIII  (cytosol)

14. S-Adenosyl-L-methionine:uroporphyrin-III C-methyltransferase (rxn02287_c0), EC 2.1.1.107
   2 S-Adenosyl-L-methionine + UroporphyrinogenIII → 2 S-Adenosyl-homocysteine + H+ + Precorrin 2  (cytosol)

15. S-Adenosyl-L-methionine:uroporphyrin-III C-methyltransferase (rxn02774_c0), EC 1.3.1.76
   NAD + Precorrin 2 → NADH + 2 H+ + Sirohydrochlorin  (cytosol)

16. S-Adenosyl-L-methionine:uroporphyrin-III C-methyltransferase (rxn02056_c0), EC 4.99.1.4
   Sirohydrochlorin + Fe2+ → 2 H+ + Siroheme  (cytosol)

17. Uroporphyrinogen-III carboxy-lyase (rxn02288_c0), EC 4.1.1.37
   4 H+ + UroporphyrinogenIII → 4 CO2 + CoproporphyrinogenIII  (cytosol)

18. Coproporphyrinogen:oxygen oxidoreductase(decarboxylating) (rxn02303_c0), EC 1.3.3.3
   O2 + 2 H+ + CoproporphyrinogenIII ⇌ 2 H2O + 2 CO2 + ProtoporphyrinogenIX  (cytosol)
   Genes: SGO_RS06520

19. Protoporphyrinogen-IX:oxygen oxidoreductase (rxn02304_c0), EC 1.3.3.4
   3 O2 + 2 ProtoporphyrinogenIX → 6 H2O + 2 Protoporphyrin  (cytosol)

20. protoheme ferro-lyase (protoporphyrin-forming) (rxn00224_c0), EC 4.99.1.1
   Protoporphyrin + Fe2+ ⇌ Heme + 2 H+  (cytosol)
   Genes: SGO_RS06430

Genes: SGO_RS00860, SGO_RS06520, SGO_RS03275, SGO_RS06430